Opitutus_sp_GAS368 (AuReMe/HoloInteract): L-methionine biosynthesis II (plants)
Organism: Opitutus sp. GAS368
4 reactions and 2 genes.

1. methionine synthase (HOMOCYSMET-RXN)
   5-methyltetrahydropteroyl tri-L-glutamate + L-homocysteine -> tetrahydropteroyl tri-L-glutamate + L-methionine  (cytosol)
   Genes: BLU29_RS03065

2. homoserine kinase (HOMOSERKIN-RXN)
   L-homoserine + ATP -> O-phospho-L-homoserine + ADP + H+  (cytosol)
   Genes: BLU29_RS01055

3. RXN-15124
   2-aminoprop-2-enoate -> 2-iminopropanoate  (cytosol)

4. RXN-15127
   2-iminopropanoate + H2O -> pyruvate + ammonium  (cytosol)

Genes: BLU29_RS03065, BLU29_RS01055